model_Cauris2020 (icakin/Candidas): Transporters pathway (part 2 of 9)
Organism: an organism or community that the file does not name
1035 reactions.

- C05980_Cardiolipin [cytoplasmic] + C00002_ATP [cytoplasmic] + C00080_H+ [extracellular] + C00001 [cytoplasmic] -> C00008_ADP [cytoplasmic] + C05980_Cardiolipin [extracellular] + C00080_H+ [cytoplasmic] + C00009_Orthophosphate [cytoplasmic]. 1.0 H2O (cyto) + 1.0 Cardiolipin (cyto) + 1.0 ATP (cyto) + 1.0 H+ (extr) => 1.0 Cardiolipin (extr) + 1.0 H+ (cyto) + 1.0 ADP (cyto) + 1.0 Orthophosphate (cyto), no gene assigned.
- C00355_3,4-Dihydroxy-L-phenylalanine [extracellular] + C00080_H+ [extracellular] <-> C00355_3,4-Dihydroxy-L-phenylalanine [cytoplasmic] + C00080_H+ [cytoplasmic]. 1.0 3,4-Dihydroxy-L-phenylalanine (extr) + 1.0 H+ (extr) <=> 1.0 3,4-Dihydroxy-L-phenylalanine (cyto) + 1.0 H+ (cyto), no gene assigned.
- C00491_L-Cystine [extracellular] + C00080_H+ [extracellular] <-> C00491_L-Cystine [cytoplasmic] + C00080_H+ [cytoplasmic]. 1.0 L-Cystine (extr) + 1.0 H+ (extr) <=> 1.0 H+ (cyto) + 1.0 L-Cystine (cyto), no gene assigned.
- C00819_D-Glutamine [cytoplasmic] + C00080_H+ [cytoplasmic] -> C00819_D-Glutamine [extracellular] + C00080_H+ [extracellular]. 1.0 H+ (cyto) + 1.0 D-Glutamine (cyto) => 1.0 H+ (extr) + 1.0 D-Glutamine (extr), no gene assigned.
- C00080_H+ [extracellular] + C00262_Hypoxanthine [extracellular] -> C00080_H+ [cytoplasmic] + C00262_Hypoxanthine [cytoplasmic]. 1.0 Hypoxanthine (extr) + 1.0 H+ (extr) => 1.0 Hypoxanthine (cyto) + 1.0 H+ (cyto), no gene assigned.
- C00080_H+ [cytoplasmic] + C01042_N-Acetyl-L-aspartate [cytoplasmic] -> C00080_H+ [extracellular] + C01042_N-Acetyl-L-aspartate [extracellular]. 1.0 H+ (cyto) + 1.0 N-Acetyl-L-aspartate (cyto) => 1.0 N-Acetyl-L-aspartate (extr) + 1.0 H+ (extr), no gene assigned.
- C05335_L-Selenomethionine [extracellular] + C00080_H+ [extracellular] -> C05335_L-Selenomethionine [cytoplasmic] + C00080_H+ [cytoplasmic]. 1.0 L-Selenomethionine (extr) + 1.0 H+ (extr) => 1.0 L-Selenomethionine (cyto) + 1.0 H+ (cyto), no gene assigned.
- C00080_H+ [extracellular] + 2 C01327_Hydrochloric acid [cytoplasmic] <-> C00080_H+ [cytoplasmic] + 2 C01327_Hydrochloric acid [extracellular]. 2.0 Hydrochloric acid (cyto) + 1.0 H+ (extr) <=> 1.0 H+ (cyto) + 2.0 Hydrochloric acid (extr), no gene assigned.
- 2 C00059_Sulfate [cytoplasmic] + C00080_H+ [extracellular] <-> 2 C00059_Sulfate [extracellular] + C00080_H+ [cytoplasmic]. 2.0 Sulfate (cyto) + 1.0 H+ (extr) <=> 2.0 Sulfate (extr) + 1.0 H+ (cyto), no gene assigned.
- C00059_Sulfate [extracellular] + C00080_H+ [extracellular] -> C00059_Sulfate [cytoplasmic] + C00080_H+ [cytoplasmic]. 1.0 Sulfate (extr) + 1.0 H+ (extr) => 1.0 H+ (cyto) + 1.0 Sulfate (cyto), no gene assigned.
- C00059_Sulfate [cytoplasmic] + C00053_3'-Phosphoadenylyl sulfate [extracellular] -> C00059_Sulfate [extracellular] + C00053_3'-Phosphoadenylyl sulfate [cytoplasmic]. 1.0 3'-Phosphoadenylyl sulfate (extr) + 1.0 Sulfate (cyto) => 1.0 Sulfate (extr) + 1.0 3'-Phosphoadenylyl sulfate (cyto), no gene assigned.
- C00059_Sulfate [cytoplasmic] + C00224_Adenylyl sulfate [extracellular] <-> C00059_Sulfate [extracellular] + C00224_Adenylyl sulfate [cytoplasmic]. 1.0 Adenylyl sulfate (extr) + 1.0 Sulfate (cyto) <=> 1.0 Sulfate (extr) + 1.0 Adenylyl sulfate (cyto), no gene assigned.
- C00059_Sulfate [cytoplasmic] <-> C00059_Sulfate [extracellular]. 1.0 Sulfate (cyto) <=> 1.0 Sulfate (extr), no gene assigned.
- C00224_Adenylyl sulfate [cytoplasmic] + C00080_H+ [extracellular] <-> C00224_Adenylyl sulfate [extracellular] + C00080_H+ [cytoplasmic]. 1.0 Adenylyl sulfate (cyto) + 1.0 H+ (extr) <=> 1.0 Adenylyl sulfate (extr) + 1.0 H+ (cyto), no gene assigned.
- C00437_N-Acetylornithine [extracellular] + C00080_H+ [extracellular] <-> C00437_N-Acetylornithine [cytoplasmic] + C00080_H+ [cytoplasmic]. 1.0 N-Acetylornithine (extr) + 1.0 H+ (extr) <=> 1.0 N-Acetylornithine (cyto) + 1.0 H+ (cyto), no gene assigned.
- C00525_D-Tryptophan [extracellular] + C00080_H+ [extracellular] <-> C00525_D-Tryptophan [cytoplasmic] + C00080_H+ [cytoplasmic]. 1.0 D-Tryptophan (extr) + 1.0 H+ (extr) <=> 1.0 D-Tryptophan (cyto) + 1.0 H+ (cyto), no gene assigned.
- C00082_L-Tyrosine [cytoplasmic] + C00080_H+ [cytoplasmic] -> C00082_L-Tyrosine [extracellular] + C00080_H+ [extracellular]. 1.0 H+ (cyto) + 1.0 L-Tyrosine (cyto) => 1.0 L-Tyrosine (extr) + 1.0 H+ (extr), no gene assigned.
- C00080_H+ [extracellular] + C00256_(R)-Lactate [extracellular] -> C00080_H+ [cytoplasmic] + C00256_(R)-Lactate [cytoplasmic]. 1.0 (R)-Lactate (extr) + 1.0 H+ (extr) => 1.0 (R)-Lactate (cyto) + 1.0 H+ (cyto), no gene assigned.
- C00328_L-Kynurenine [cytoplasmic] + C00080_H+ [cytoplasmic] -> C00328_L-Kynurenine [extracellular] + C00080_H+ [extracellular]. 1.0 H+ (cyto) + 1.0 L-Kynurenine (cyto) => 1.0 L-Kynurenine (extr) + 1.0 H+ (extr), no gene assigned.
- C00214_Thymidine [extracellular] + C00080_H+ [extracellular] -> C00080_H+ [cytoplasmic] + C00214_Thymidine [cytoplasmic]. 1.0 Thymidine (extr) + 1.0 H+ (extr) => 1.0 H+ (cyto) + 1.0 Thymidine (cyto), no gene assigned.
- C03440_cis-4-Hydroxy-D-proline [extracellular] + C00080_H+ [extracellular] <-> C03440_cis-4-Hydroxy-D-proline [cytoplasmic] + C00080_H+ [cytoplasmic]. 1.0 cis-4-Hydroxy-D-proline (extr) + 1.0 H+ (extr) <=> 1.0 H+ (cyto) + 1.0 cis-4-Hydroxy-D-proline (cyto), no gene assigned.
- C00763_D-Proline [cytoplasmic] + C00080_H+ [cytoplasmic] -> C00763_D-Proline [extracellular] + C00080_H+ [extracellular]. 1.0 H+ (cyto) + 1.0 D-Proline (cyto) => 1.0 D-Proline (extr) + 1.0 H+ (extr), no gene assigned.
- C00080_H+ [extracellular] + C00120_Biotin [extracellular] -> C00120_Biotin [cytoplasmic] + C00080_H+ [cytoplasmic]. 1.0 Biotin (extr) + 1.0 H+ (extr) => 1.0 Biotin (cyto) + 1.0 H+ (cyto), no gene assigned.
- C00002_ATP [cytoplasmic] + C00080_H+ [cytoplasmic] + C04317_1-Organyl-2-lyso-sn-glycero-3-phosphocholine [extracellular] + C00001 [cytoplasmic] -> C00008_ADP [cytoplasmic] + C00009_Orthophosphate [cytoplasmic] + C00080_H+ [extracellular] + C04317_1-Organyl-2-lyso-sn-glycero-3-phosphocholine [cytoplasmic]. 1.0 H2O (cyto) + 1.0 1-Organyl-2-lyso-sn-glycero-3-phosphocholine (extr) + 1.0 ATP (cyto) + 1.0 H+ (cyto) => 1.0 ADP (cyto) + 1.0 Orthophosphate (cyto) + 1.0 1-Organyl-2-lyso-sn-glycero-3-phosphocholine (cyto) + 1.0 H+ (extr), no gene assigned.
- C00080_H+ [extracellular] + C04377_5,10-Methylenetetrahydromethanopterin [extracellular] -> C04377_5,10-Methylenetetrahydromethanopterin [cytoplasmic] + C00080_H+ [cytoplasmic]. 1.0 5,10-Methylenetetrahydromethanopterin (extr) + 1.0 H+ (extr) => 1.0 5,10-Methylenetetrahydromethanopterin (cyto) + 1.0 H+ (cyto), no gene assigned.
- C00080_H+ [extracellular] + C00534_Pyridoxamine [extracellular] <-> C00080_H+ [cytoplasmic] + C00534_Pyridoxamine [cytoplasmic]. 1.0 Pyridoxamine (extr) + 1.0 H+ (extr) <=> 1.0 Pyridoxamine (cyto) + 1.0 H+ (cyto), no gene assigned.
- C00002_ATP [cytoplasmic] + C00080_H+ [cytoplasmic] + C00157_Phosphatidylcholine [extracellular] + C00001 [cytoplasmic] -> C00008_ADP [cytoplasmic] + C00009_Orthophosphate [cytoplasmic] + C00080_H+ [extracellular] + C00157_Phosphatidylcholine [cytoplasmic]. 1.0 H2O (cyto) + 1.0 Phosphatidylcholine (extr) + 1.0 ATP (cyto) + 1.0 H+ (cyto) => 1.0 Phosphatidylcholine (cyto) + 1.0 ADP (cyto) + 1.0 Orthophosphate (cyto) + 1.0 H+ (extr), no gene assigned.
- C00320_Thiosulfate [extracellular] + C00080_H+ [extracellular] -> C00320_Thiosulfate [cytoplasmic] + C00080_H+ [cytoplasmic]. 1.0 Thiosulfate (extr) + 1.0 H+ (extr) => 1.0 H+ (cyto) + 1.0 Thiosulfate (cyto), no gene assigned.
- C00499_Allantoate [cytoplasmic] + C00080_H+ [cytoplasmic] -> C00499_Allantoate [extracellular] + C00080_H+ [extracellular]. 1.0 Allantoate (cyto) + 1.0 H+ (cyto) => 1.0 Allantoate (extr) + 1.0 H+ (extr), no gene assigned.
- C00080_H+ [extracellular] + C00828_Menaquinone [extracellular] -> C00080_H+ [cytoplasmic] + C00828_Menaquinone [cytoplasmic]. 1.0 H+ (extr) + 1.0 Menaquinone (extr) => 1.0 H+ (cyto) + 1.0 Menaquinone (cyto), no gene assigned.
- C00300_Creatine [extracellular] + C00080_H+ [extracellular] <-> C00300_Creatine [cytoplasmic] + C00080_H+ [cytoplasmic]. 1.0 Creatine (extr) + 1.0 H+ (extr) <=> 1.0 Creatine (cyto) + 1.0 H+ (cyto), no gene assigned.
- C00080_H+ [cytoplasmic] + C00750_Spermine [cytoplasmic] -> C00080_H+ [extracellular] + C00750_Spermine [extracellular]. 1.0 Spermine (cyto) + 1.0 H+ (cyto) => 1.0 Spermine (extr) + 1.0 H+ (extr), no gene assigned.
- C00606_3-Sulfino-L-alanine [extracellular] + C00080_H+ [extracellular] -> C00606_3-Sulfino-L-alanine [cytoplasmic] + C00080_H+ [cytoplasmic]. 1.0 3-Sulfino-L-alanine (extr) + 1.0 H+ (extr) => 1.0 H+ (cyto) + 1.0 3-Sulfino-L-alanine (cyto), no gene assigned.
- C00080_H+ [cytoplasmic] + C00099_beta-Alanine [cytoplasmic] -> C00080_H+ [extracellular] + C00099_beta-Alanine [extracellular]. 1.0 beta-Alanine (cyto) + 1.0 H+ (cyto) => 1.0 beta-Alanine (extr) + 1.0 H+ (extr), no gene assigned.
- C02059_Phylloquinone [extracellular] + C00080_H+ [extracellular] -> C00080_H+ [cytoplasmic] + C02059_Phylloquinone [cytoplasmic]. 1.0 Phylloquinone (extr) + 1.0 H+ (extr) => 1.0 Phylloquinone (cyto) + 1.0 H+ (cyto), no gene assigned.
- C00080_H+ [cytoplasmic] + C05519_L-Allothreonine [cytoplasmic] -> C00080_H+ [extracellular] + C05519_L-Allothreonine [extracellular]. 1.0 L-Allothreonine (cyto) + 1.0 H+ (cyto) => 1.0 L-Allothreonine (extr) + 1.0 H+ (extr), no gene assigned.
- C00080_H+ [extracellular] + C00327_L-Citrulline [extracellular] -> C00080_H+ [cytoplasmic] + C00327_L-Citrulline [cytoplasmic]. 1.0 L-Citrulline (extr) + 1.0 H+ (extr) => 1.0 H+ (cyto) + 1.0 L-Citrulline (cyto), no gene assigned.
- C00133_D-Alanine [extracellular] + C00080_H+ [extracellular] <-> C00133_D-Alanine [cytoplasmic] + C00080_H+ [cytoplasmic]. 1.0 D-Alanine (extr) + 1.0 H+ (extr) <=> 1.0 D-Alanine (cyto) + 1.0 H+ (cyto), no gene assigned.
- C01573_Peptide diphthine [cytoplasmic] + C00080_H+ [cytoplasmic] -> C01573_Peptide diphthine [extracellular] + C00080_H+ [extracellular]. 1.0 Peptide diphthine (cyto) + 1.0 H+ (cyto) => 1.0 Peptide diphthine (extr) + 1.0 H+ (extr), no gene assigned.
- C00143_5,10-Methylenetetrahydrofolate [extracellular] + C00080_H+ [extracellular] -> C00143_5,10-Methylenetetrahydrofolate [cytoplasmic] + C00080_H+ [cytoplasmic]. 1.0 5,10-Methylenetetrahydrofolate (extr) + 1.0 H+ (extr) => 1.0 5,10-Methylenetetrahydrofolate (cyto) + 1.0 H+ (cyto), no gene assigned.
- C01262_beta-Alanyl-N(pi)-methyl-L-histidine [extracellular] + C00080_H+ [extracellular] <-> C01262_beta-Alanyl-N(pi)-methyl-L-histidine [cytoplasmic] + C00080_H+ [cytoplasmic]. 1.0 beta-Alanyl-N(pi)-methyl-L-histidine (extr) + 1.0 H+ (extr) <=> 1.0 beta-Alanyl-N(pi)-methyl-L-histidine (cyto) + 1.0 H+ (cyto), no gene assigned.
- C06254_Lysophospholipid [extracellular] + C00002_ATP [cytoplasmic] + C00080_H+ [cytoplasmic] + C00001 [cytoplasmic] -> C00008_ADP [cytoplasmic] + C06254_Lysophospholipid [cytoplasmic] + C00009_Orthophosphate [cytoplasmic] + C00080_H+ [extracellular]. 1.0 H2O (cyto) + 1.0 Lysophospholipid (extr) + 1.0 ATP (cyto) + 1.0 H+ (cyto) => 1.0 Lysophospholipid (cyto) + 1.0 ADP (cyto) + 1.0 Orthophosphate (cyto) + 1.0 H+ (extr), no gene assigned.
- C00376_Retinal [extracellular] + C00080_H+ [extracellular] -> C00376_Retinal [cytoplasmic] + C00080_H+ [cytoplasmic]. 1.0 Retinal (extr) + 1.0 H+ (extr) => 1.0 Retinal (cyto) + 1.0 H+ (cyto), no gene assigned.
- C14818_Fe2+ [extracellular] + C00080_H+ [extracellular] <-> C14818_Fe2+ [cytoplasmic] + C00080_H+ [cytoplasmic]. 1.0 Fe2+ (extr) + 1.0 H+ (extr) <=> 1.0 H+ (cyto) + 1.0 Fe2+ (cyto), no gene assigned.
- C03440_cis-4-Hydroxy-D-proline [cytoplasmic] + C00080_H+ [cytoplasmic] -> C03440_cis-4-Hydroxy-D-proline [extracellular] + C00080_H+ [extracellular]. 1.0 H+ (cyto) + 1.0 cis-4-Hydroxy-D-proline (cyto) => 1.0 cis-4-Hydroxy-D-proline (extr) + 1.0 H+ (extr), no gene assigned.
- C00072_Ascorbate [extracellular] + C00080_H+ [extracellular] -> C00072_Ascorbate [cytoplasmic] + C00080_H+ [cytoplasmic]. 1.0 H+ (extr) + 1.0 Ascorbate (extr) => 1.0 H+ (cyto) + 1.0 Ascorbate (cyto), no gene assigned.
- 2 C05684_Selenite [cytoplasmic] + C00080_H+ [extracellular] <-> 2 C05684_Selenite [extracellular] + C00080_H+ [cytoplasmic]. 2.0 Selenite (cyto) + 1.0 H+ (extr) <=> 2.0 Selenite (extr) + 1.0 H+ (cyto), no gene assigned.
- C00080_H+ [extracellular] + 2 C00462_Halide [cytoplasmic] <-> C00080_H+ [cytoplasmic] + 2 C00462_Halide [extracellular]. 2.0 Halide (cyto) + 1.0 H+ (extr) <=> 1.0 H+ (cyto) + 2.0 Halide (extr), no gene assigned.
- C00080_H+ [cytoplasmic] + C00134_Putrescine [cytoplasmic] -> C00134_Putrescine [extracellular] + C00080_H+ [extracellular]. 1.0 Putrescine (cyto) + 1.0 H+ (cyto) => 1.0 Putrescine (extr) + 1.0 H+ (extr), no gene assigned.
- C00080_H+ [extracellular] + C00407_L-Isoleucine [extracellular] -> C00080_H+ [cytoplasmic] + C00407_L-Isoleucine [cytoplasmic]. 1.0 L-Isoleucine (extr) + 1.0 H+ (extr) => 1.0 L-Isoleucine (cyto) + 1.0 H+ (cyto), no gene assigned.
- C00438_N-Carbamoyl-L-aspartate [extracellular] + C00080_H+ [extracellular] <-> C00438_N-Carbamoyl-L-aspartate [cytoplasmic] + C00080_H+ [cytoplasmic]. 1.0 N-Carbamoyl-L-aspartate (extr) + 1.0 H+ (extr) <=> 1.0 N-Carbamoyl-L-aspartate (cyto) + 1.0 H+ (cyto), no gene assigned.
- C00080_H+ [extracellular] + C12270_N-Acetylaspartylglutamate [extracellular] <-> C00080_H+ [cytoplasmic] + C12270_N-Acetylaspartylglutamate [cytoplasmic]. 1.0 N-Acetylaspartylglutamate (extr) + 1.0 H+ (extr) <=> 1.0 N-Acetylaspartylglutamate (cyto) + 1.0 H+ (cyto), no gene assigned.
- C00152_L-Asparagine [cytoplasmic] + C00080_H+ [cytoplasmic] -> C00080_H+ [extracellular] + C00152_L-Asparagine [extracellular]. 1.0 L-Asparagine (cyto) + 1.0 H+ (cyto) => 1.0 L-Asparagine (extr) + 1.0 H+ (extr), no gene assigned.
- C00080_H+ [extracellular] + C00440_5-Methyltetrahydrofolate [extracellular] -> C00080_H+ [cytoplasmic] + C00440_5-Methyltetrahydrofolate [cytoplasmic]. 1.0 5-Methyltetrahydrofolate (extr) + 1.0 H+ (extr) => 1.0 H+ (cyto) + 1.0 5-Methyltetrahydrofolate (cyto), no gene assigned.
- C05212_1-Radyl-2-acyl-sn-glycero-3-phosphocholine [extracellular] + C00002_ATP [cytoplasmic] + C00080_H+ [cytoplasmic] + C00001 [cytoplasmic] -> C05212_1-Radyl-2-acyl-sn-glycero-3-phosphocholine [cytoplasmic] + C00008_ADP [cytoplasmic] + C00009_Orthophosphate [cytoplasmic] + C00080_H+ [extracellular]. 1.0 H2O (cyto) + 1.0 ATP (cyto) + 1.0 H+ (cyto) + 1.0 1-Radyl-2-acyl-sn-glycero-3-phosphocholine (extr) => 1.0 ADP (cyto) + 1.0 Orthophosphate (cyto) + 1.0 1-Radyl-2-acyl-sn-glycero-3-phosphocholine (cyto) + 1.0 H+ (extr), no gene assigned.
- C00080_H+ [extracellular] + C05512_Deoxyinosine [extracellular] -> C00080_H+ [cytoplasmic] + C05512_Deoxyinosine [cytoplasmic]. 1.0 Deoxyinosine (extr) + 1.0 H+ (extr) => 1.0 H+ (cyto) + 1.0 Deoxyinosine (cyto), no gene assigned.
- C00819_D-Glutamine [extracellular] + C00080_H+ [extracellular] <-> C00819_D-Glutamine [cytoplasmic] + C00080_H+ [cytoplasmic]. 1.0 H+ (extr) + 1.0 D-Glutamine (extr) <=> 1.0 D-Glutamine (cyto) + 1.0 H+ (cyto), no gene assigned.
- C00080_H+ [cytoplasmic] + C00047_L-Lysine [cytoplasmic] -> C00047_L-Lysine [extracellular] + C00080_H+ [extracellular]. 1.0 H+ (cyto) + 1.0 L-Lysine (cyto) => 1.0 L-Lysine (extr) + 1.0 H+ (extr), no gene assigned.
- C00047_L-Lysine [extracellular] -> C00047_L-Lysine [cytoplasmic]. 1.0 L-Lysine (extr) => 1.0 L-Lysine (cyto), no gene assigned.
- C00047_L-Lysine [mitochondria] + C00080_H+ [mitochondria] <-> C00080_H+ [cytoplasmic] + C00047_L-Lysine [cytoplasmic]. L-Lysine (Mito) + H+ (Mito) <=> L-Lysine (Cyto) + H+ (Cyto), no gene assigned.
- C00080_H+ [extracellular] + C00047_L-Lysine [cytoplasmic] -> C00080_H+ [cytoplasmic] + C00047_L-Lysine [extracellular]. 1.0 L-Lysine (cyto) + 1.0 H+ (extr) => 1.0 H+ (cyto) + 1.0 L-Lysine (extr), no gene assigned.
- C00047_L-Lysine [extracellular] + C00080_H+ [extracellular] -> C00080_H+ [cytoplasmic] + C00047_L-Lysine [cytoplasmic]. 1.0 L-Lysine (extr) + 1.0 H+ (extr) => 1.0 H+ (cyto) + 1.0 L-Lysine (cyto), no gene assigned.
- C00047_L-Lysine [cytoplasmic] -> C00047_L-Lysine [extracellular]. 1.0 L-Lysine (cyto) => 1.0 L-Lysine (extr), no gene assigned.
- C00047_L-Lysine [extracellular] + C00080_H+ [extracellular] <-> C00080_H+ [cytoplasmic] + C00047_L-Lysine [cytoplasmic]. 1.0 L-Lysine (extr) + 1.0 H+ (extr) <=> 1.0 H+ (cyto) + 1.0 L-Lysine (cyto), no gene assigned.
- C00080_H+ [extracellular] + C01042_N-Acetyl-L-aspartate [extracellular] <-> C00080_H+ [cytoplasmic] + C01042_N-Acetyl-L-aspartate [cytoplasmic]. 1.0 N-Acetyl-L-aspartate (extr) + 1.0 H+ (extr) <=> 1.0 H+ (cyto) + 1.0 N-Acetyl-L-aspartate (cyto), no gene assigned.
- C00080_H+ [extracellular] + C03082_4-Phospho-L-aspartate [extracellular] <-> C00080_H+ [cytoplasmic] + C03082_4-Phospho-L-aspartate [cytoplasmic]. 1.0 4-Phospho-L-aspartate (extr) + 1.0 H+ (extr) <=> 1.0 4-Phospho-L-aspartate (cyto) + 1.0 H+ (cyto), no gene assigned.
- C00080_H+ [extracellular] + C00327_L-Citrulline [extracellular] <-> C00080_H+ [cytoplasmic] + C00327_L-Citrulline [cytoplasmic]. 1.0 L-Citrulline (extr) + 1.0 H+ (extr) <=> 1.0 H+ (cyto) + 1.0 L-Citrulline (cyto), no gene assigned.
- C16138_L-Pyrrolysine [extracellular] + C00080_H+ [extracellular] <-> C00080_H+ [cytoplasmic] + C16138_L-Pyrrolysine [cytoplasmic]. 1.0 L-Pyrrolysine (extr) + 1.0 H+ (extr) <=> 1.0 L-Pyrrolysine (cyto) + 1.0 H+ (cyto), no gene assigned.
- C00350_Phosphatidylethanolamine [extracellular] + C00002_ATP [cytoplasmic] + C00080_H+ [cytoplasmic] + C00001 [cytoplasmic] -> C00008_ADP [cytoplasmic] + C00350_Phosphatidylethanolamine [cytoplasmic] + C00009_Orthophosphate [cytoplasmic] + C00080_H+ [extracellular]. 1.0 H2O (cyto) + 1.0 ATP (cyto) + 1.0 H+ (cyto) + 1.0 Phosphatidylethanolamine (extr) => 1.0 ADP (cyto) + 1.0 Orthophosphate (cyto) + 1.0 H+ (extr) + 1.0 Phosphatidylethanolamine (cyto), no gene assigned.
- C00328_L-Kynurenine [extracellular] + C00080_H+ [extracellular] -> C00328_L-Kynurenine [cytoplasmic] + C00080_H+ [cytoplasmic]. 1.0 L-Kynurenine (extr) + 1.0 H+ (extr) => 1.0 H+ (cyto) + 1.0 L-Kynurenine (cyto), no gene assigned.
- C00080_H+ [extracellular] + 2 C00704_O2.- [cytoplasmic] <-> C00080_H+ [cytoplasmic] + 2 C00704_O2.- [extracellular]. 2.0 O2.- (cyto) + 1.0 H+ (extr) <=> 1.0 H+ (cyto) + 2.0 O2.- (extr), no gene assigned.
- C03313_Phylloquinol [extracellular] + C00080_H+ [extracellular] <-> C03313_Phylloquinol [cytoplasmic] + C00080_H+ [cytoplasmic]. 1.0 Phylloquinol (extr) + 1.0 H+ (extr) <=> 1.0 Phylloquinol (cyto) + 1.0 H+ (cyto), no gene assigned.
- C00080_H+ [cytoplasmic] + C00407_L-Isoleucine [cytoplasmic] -> C00080_H+ [extracellular] + C00407_L-Isoleucine [extracellular]. 1.0 L-Isoleucine (cyto) + 1.0 H+ (cyto) => 1.0 L-Isoleucine (extr) + 1.0 H+ (extr), no gene assigned.
- C06197_P1,P3-Bis(5'-adenosyl) triphosphate [extracellular] + C00080_H+ [extracellular] -> C06197_P1,P3-Bis(5'-adenosyl) triphosphate [cytoplasmic] + C00080_H+ [cytoplasmic]. 1.0 P1,P3-Bis(5'-adenosyl) triphosphate (extr) + 1.0 H+ (extr) => 1.0 P1,P3-Bis(5'-adenosyl) triphosphate (cyto) + 1.0 H+ (cyto), no gene assigned.
- C00080_H+ [mitochondria] + C00188_L-Threonine [mitochondria] <-> C00080_H+ [cytoplasmic] + C00188_L-Threonine [cytoplasmic]. L-Threonine (Mito) + H+ (Mito) <=> L-Threonine (Cyto) + H+(Cyto), no gene assigned.
- C00864_Pantothenate [extracellular] + C00080_H+ [extracellular] <-> C00080_H+ [cytoplasmic] + C00864_Pantothenate [cytoplasmic]. 1.0 Pantothenate (extr) + 1.0 H+ (extr) <=> 1.0 H+ (cyto) + 1.0 Pantothenate (cyto), no gene assigned.
- C00002_ATP [cytoplasmic] + C00416_Phosphatidate [extracellular] + C00080_H+ [cytoplasmic] + C00001 [cytoplasmic] -> C00008_ADP [cytoplasmic] + C00009_Orthophosphate [cytoplasmic] + C00416_Phosphatidate [cytoplasmic] + C00080_H+ [extracellular]. 1.0 H2O (cyto) + 1.0 ATP (cyto) + 1.0 H+ (cyto) + 1.0 Phosphatidate (extr) => 1.0 ADP (cyto) + 1.0 Orthophosphate (cyto) + 1.0 Phosphatidate (cyto) + 1.0 H+ (extr), no gene assigned.
- C00250_Pyridoxal [extracellular] + C00080_H+ [extracellular] -> C00080_H+ [cytoplasmic] + C00250_Pyridoxal [cytoplasmic]. 1.0 Pyridoxal (extr) + 1.0 H+ (extr) => 1.0 H+ (cyto) + 1.0 Pyridoxal (cyto), no gene assigned.
- C00080_H+ [cytoplasmic] + C00135_L-Histidine [cytoplasmic] -> C00135_L-Histidine [extracellular] + C00080_H+ [extracellular]. 1.0 L-Histidine (cyto) + 1.0 H+ (cyto) => 1.0 L-Histidine (extr) + 1.0 H+ (extr), no gene assigned.
- C00080_H+ [extracellular] + C04144_Tetrahydropteroyltri-L-glutamate [extracellular] -> C00080_H+ [cytoplasmic] + C04144_Tetrahydropteroyltri-L-glutamate [cytoplasmic]. 1.0 Tetrahydropteroyltri-L-glutamate (extr) + 1.0 H+ (extr) => 1.0 Tetrahydropteroyltri-L-glutamate (cyto) + 1.0 H+ (cyto), no gene assigned.
- C05980_Cardiolipin [extracellular] + C00002_ATP [cytoplasmic] + C00080_H+ [cytoplasmic] + C00001 [cytoplasmic] -> C00008_ADP [cytoplasmic] + C05980_Cardiolipin [cytoplasmic] + C00009_Orthophosphate [cytoplasmic] + C00080_H+ [extracellular]. 1.0 H2O (cyto) + 1.0 ATP (cyto) + 1.0 Cardiolipin (extr) + 1.0 H+ (cyto) => 1.0 Cardiolipin (cyto) + 1.0 ADP (cyto) + 1.0 Orthophosphate (cyto) + 1.0 H+ (extr), no gene assigned.
- C00106_Uracil [extracellular] + C00080_H+ [extracellular] -> C00106_Uracil [cytoplasmic] + C00080_H+ [cytoplasmic]. 1.0 Uracil (extr) + 1.0 H+ (extr) => 1.0 Uracil (cyto) + 1.0 H+ (cyto), no gene assigned.
- C00314_Pyridoxine [extracellular] + C00080_H+ [extracellular] <-> C00080_H+ [cytoplasmic] + C00314_Pyridoxine [cytoplasmic]. 1.0 Pyridoxine (extr) + 1.0 H+ (extr) <=> 1.0 H+ (cyto) + 1.0 Pyridoxine (cyto), no gene assigned.
- C00386_Carnosine [cytoplasmic] + C00080_H+ [cytoplasmic] -> C00386_Carnosine [extracellular] + C00080_H+ [extracellular]. 1.0 Carnosine (cyto) + 1.0 H+ (cyto) => 1.0 Carnosine (extr) + 1.0 H+ (extr), no gene assigned.
- C02872_Peptide diphthamide [extracellular] + C00080_H+ [extracellular] -> C02872_Peptide diphthamide [cytoplasmic] + C00080_H+ [cytoplasmic]. 1.0 Peptide diphthamide (extr) + 1.0 H+ (extr) => 1.0 H+ (cyto) + 1.0 Peptide diphthamide (cyto), no gene assigned.
- C00155_L-Homocysteine [extracellular] + C00080_H+ [extracellular] <-> C00155_L-Homocysteine [cytoplasmic] + C00080_H+ [cytoplasmic]. 1.0 L-Homocysteine (extr) + 1.0 H+ (extr) <=> 1.0 L-Homocysteine (cyto) + 1.0 H+ (cyto), no gene assigned.
- C00865_Phospholipid [extracellular] + C00002_ATP [cytoplasmic] + C00080_H+ [cytoplasmic] + C00001 [cytoplasmic] -> C00008_ADP [cytoplasmic] + C00865_Phospholipid [cytoplasmic] + C00009_Orthophosphate [cytoplasmic] + C00080_H+ [extracellular]. 1.0 H2O (cyto) + 1.0 ATP (cyto) + 1.0 H+ (cyto) + 1.0 Phospholipid (extr) => 1.0 ADP (cyto) + 1.0 Orthophosphate (cyto) + 1.0 Phospholipid (cyto) + 1.0 H+ (extr), no gene assigned.
- C00080_H+ [extracellular] + C07086_Phenylacetic acid [cytoplasmic] -> C00080_H+ [cytoplasmic] + C07086_Phenylacetic acid [extracellular]. 1.0 Phenylacetic acid (cyto) + 1.0 H+ (extr) => 1.0 H+ (cyto) + 1.0 Phenylacetic acid (extr), no gene assigned.
- C00188_L-Threonine [cytoplasmic] + C00080_H+ [cytoplasmic] -> C00188_L-Threonine [extracellular] + C00080_H+ [extracellular]. 1.0 L-Threonine (cyto) + 1.0 H+ (cyto) => 1.0 L-Threonine (extr) + 1.0 H+ (extr), no gene assigned.
- C00155_L-Homocysteine [extracellular] + C00080_H+ [extracellular] -> C00155_L-Homocysteine [cytoplasmic] + C00080_H+ [cytoplasmic]. 1.0 L-Homocysteine (extr) + 1.0 H+ (extr) => 1.0 L-Homocysteine (cyto) + 1.0 H+ (cyto), no gene assigned.
- C00491_L-Cystine [cytoplasmic] + C00080_H+ [cytoplasmic] -> C00491_L-Cystine [extracellular] + C00080_H+ [extracellular]. 1.0 H+ (cyto) + 1.0 L-Cystine (cyto) => 1.0 L-Cystine (extr) + 1.0 H+ (extr), no gene assigned.
- C00080_H+ [extracellular] + C00099_beta-Alanine [extracellular] -> C00080_H+ [cytoplasmic] + C00099_beta-Alanine [cytoplasmic]. 1.0 beta-Alanine (extr) + 1.0 H+ (extr) => 1.0 beta-Alanine (cyto) + 1.0 H+ (cyto), no gene assigned.
- C00606_3-Sulfino-L-alanine [cytoplasmic] + C00080_H+ [cytoplasmic] -> C00606_3-Sulfino-L-alanine [extracellular] + C00080_H+ [extracellular]. 1.0 H+ (cyto) + 1.0 3-Sulfino-L-alanine (cyto) => 1.0 3-Sulfino-L-alanine (extr) + 1.0 H+ (extr), no gene assigned.
- C00065_L-Serine [extracellular] + C00080_H+ [extracellular] -> C00065_L-Serine [cytoplasmic] + C00080_H+ [cytoplasmic]. 1.0 L-Serine (extr) + 1.0 H+ (extr) => 1.0 H+ (cyto) + 1.0 L-Serine (cyto), no gene assigned.
- C00080_H+ [extracellular] + C04144_Tetrahydropteroyltri-L-glutamate [extracellular] <-> C00080_H+ [cytoplasmic] + C04144_Tetrahydropteroyltri-L-glutamate [cytoplasmic]. 1.0 Tetrahydropteroyltri-L-glutamate (extr) + 1.0 H+ (extr) <=> 1.0 Tetrahydropteroyltri-L-glutamate (cyto) + 1.0 H+ (cyto), no gene assigned.
- 2 C00283_Hydrogen sulfide [cytoplasmic] + C00080_H+ [extracellular] <-> 2 C00283_Hydrogen sulfide [extracellular] + C00080_H+ [cytoplasmic]. 2.0 Hydrogen sulfide (cyto) + 1.0 H+ (extr) <=> 2.0 Hydrogen sulfide (extr) + 1.0 H+ (cyto), no gene assigned.
- C01563_Carbamate [extracellular] + C00080_H+ [extracellular] <-> C01563_Carbamate [cytoplasmic] + C00080_H+ [cytoplasmic]. 1.0 Carbamate (extr) + 1.0 H+ (extr) <=> 1.0 Carbamate (cyto) + 1.0 H+ (cyto), no gene assigned.
- C00123_L-Leucine [cytoplasmic] + C00080_H+ [cytoplasmic] -> C00123_L-Leucine [extracellular] + C00080_H+ [extracellular]. 1.0 L-Leucine (cyto) + 1.0 H+ (cyto) => 1.0 L-Leucine (extr) + 1.0 H+ (extr), no gene assigned.
- C01165_L-Glutamate 5-semialdehyde [extracellular] + C00080_H+ [extracellular] -> C01165_L-Glutamate 5-semialdehyde [cytoplasmic] + C00080_H+ [cytoplasmic]. 1.0 L-Glutamate 5-semialdehyde (extr) + 1.0 H+ (extr) => 1.0 L-Glutamate 5-semialdehyde (cyto) + 1.0 H+ (cyto), no gene assigned.
- C00097_L-Cysteine [extracellular] + C00080_H+ [extracellular] <-> C00097_L-Cysteine [cytoplasmic] + C00080_H+ [cytoplasmic]. 1.0 L-Cysteine (extr) + 1.0 H+ (extr) <=> 1.0 L-Cysteine (cyto) + 1.0 H+ (cyto), no gene assigned.
- C00542_Cystathionine [extracellular] + C00080_H+ [extracellular] <-> C00080_H+ [cytoplasmic] + C00542_Cystathionine [cytoplasmic]. 1.0 Cystathionine (extr) + 1.0 H+ (extr) <=> 1.0 Cystathionine (cyto) + 1.0 H+ (cyto), no gene assigned.
- C03479_Folinic acid [extracellular] + C00080_H+ [extracellular] <-> C03479_Folinic acid [cytoplasmic] + C00080_H+ [cytoplasmic]. 1.0 Folinic acid (extr) + 1.0 H+ (extr) <=> 1.0 Folinic acid (cyto) + 1.0 H+ (cyto), no gene assigned.
- C00080_H+ [cytoplasmic] + C02348_(R)(-)-Allantoin [cytoplasmic] -> C02348_(R)(-)-Allantoin [extracellular] + C00080_H+ [extracellular]. 1.0 H+ (cyto) + 1.0 (R)(-)-Allantoin (cyto) => 1.0 (R)(-)-Allantoin (extr) + 1.0 H+ (extr), no gene assigned.
- C00627_Pyridoxine phosphate [extracellular] + C00080_H+ [extracellular] -> C00080_H+ [cytoplasmic] + C00627_Pyridoxine phosphate [cytoplasmic]. 1.0 Pyridoxine phosphate (extr) + 1.0 H+ (extr) => 1.0 H+ (cyto) + 1.0 Pyridoxine phosphate (cyto), no gene assigned.
- C00080_H+ [extracellular] + C00079_L-Phenylalanine [extracellular] <-> C00080_H+ [cytoplasmic] + C00079_L-Phenylalanine [cytoplasmic]. 1.0 L-Phenylalanine (extr) + 1.0 H+ (extr) <=> 1.0 H+ (cyto) + 1.0 L-Phenylalanine (cyto), no gene assigned.
- C00080_H+ [cytoplasmic] + C00079_L-Phenylalanine [cytoplasmic] -> C00080_H+ [extracellular] + C00079_L-Phenylalanine [extracellular]. 1.0 H+ (cyto) + 1.0 L-Phenylalanine (cyto) => 1.0 L-Phenylalanine (extr) + 1.0 H+ (extr), no gene assigned.
- C00080_H+ [extracellular] + C00079_L-Phenylalanine [extracellular] -> C00080_H+ [cytoplasmic] + C00079_L-Phenylalanine [cytoplasmic]. 1.0 L-Phenylalanine (extr) + 1.0 H+ (extr) => 1.0 L-Phenylalanine (cyto) + 1.0 H+ (cyto), no gene assigned.
- C00263_L-Homoserine [extracellular] + C00080_H+ [extracellular] <-> C00263_L-Homoserine [cytoplasmic] + C00080_H+ [cytoplasmic]. 1.0 L-Homoserine (extr) + 1.0 H+ (extr) <=> 1.0 L-Homoserine (cyto) + 1.0 H+ (cyto), no gene assigned.
- C00080_H+ [extracellular] + C00440_5-Methyltetrahydrofolate [extracellular] <-> C00080_H+ [cytoplasmic] + C00440_5-Methyltetrahydrofolate [cytoplasmic]. 1.0 5-Methyltetrahydrofolate (extr) + 1.0 H+ (extr) <=> 1.0 H+ (cyto) + 1.0 5-Methyltetrahydrofolate (cyto), no gene assigned.
- C00152_L-Asparagine [mitochondria] + C00080_H+ [mitochondria] <-> C00152_L-Asparagine [cytoplasmic] + C00080_H+ [cytoplasmic]. H+ (mito) + L-Asparagine (mito) <=> H+ (cyto) + L-Asparagine (cyto), no gene assigned.
- C01573_Peptide diphthine [extracellular] + C00080_H+ [extracellular] <-> C01573_Peptide diphthine [cytoplasmic] + C00080_H+ [cytoplasmic]. 1.0 Peptide diphthine (extr) + 1.0 H+ (extr) <=> 1.0 Peptide diphthine (cyto) + 1.0 H+ (cyto), no gene assigned.
- C00378_Thiamine [extracellular] + C00080_H+ [extracellular] <-> C00080_H+ [cytoplasmic] + C00378_Thiamine [cytoplasmic]. 1.0 Thiamine (extr) + 1.0 H+ (extr) <=> 1.0 Thiamine (cyto) + 1.0 H+ (cyto), no gene assigned.
- C00080_H+ [cytoplasmic] + C05938_L-4-Hydroxyglutamate semialdehyde [cytoplasmic] -> C00080_H+ [extracellular] + C05938_L-4-Hydroxyglutamate semialdehyde [extracellular]. 1.0 L-4-Hydroxyglutamate semialdehyde (cyto) + 1.0 H+ (cyto) => 1.0 L-4-Hydroxyglutamate semialdehyde (extr) + 1.0 H+ (extr), no gene assigned.
- C03150_Nicotinamide-beta-riboside [extracellular] + C00080_H+ [extracellular] -> C03150_Nicotinamide-beta-riboside [cytoplasmic] + C00080_H+ [cytoplasmic]. 1.0 Nicotinamide-beta-riboside (extr) + 1.0 H+ (extr) => 1.0 H+ (cyto) + 1.0 Nicotinamide-beta-riboside (cyto), no gene assigned.
- C00473_Retinol [extracellular] + C00080_H+ [extracellular] <-> C00473_Retinol [cytoplasmic] + C00080_H+ [cytoplasmic]. 1.0 Retinol (extr) + 1.0 H+ (extr) <=> 1.0 H+ (cyto) + 1.0 Retinol (cyto), no gene assigned.
- C00438_N-Carbamoyl-L-aspartate [cytoplasmic] + C00080_H+ [cytoplasmic] -> C00438_N-Carbamoyl-L-aspartate [extracellular] + C00080_H+ [extracellular]. 1.0 N-Carbamoyl-L-aspartate (cyto) + 1.0 H+ (cyto) => 1.0 N-Carbamoyl-L-aspartate (extr) + 1.0 H+ (extr), no gene assigned.
- C00080_H+ [extracellular] + C00212_Adenosine [extracellular] -> C00080_H+ [cytoplasmic] + C00212_Adenosine [cytoplasmic]. 1.0 Adenosine (extr) + 1.0 H+ (extr) => 1.0 H+ (cyto) + 1.0 Adenosine (cyto), no gene assigned.
- C00080_H+ [extracellular] + C05519_L-Allothreonine [extracellular] <-> C00080_H+ [cytoplasmic] + C05519_L-Allothreonine [cytoplasmic]. 1.0 L-Allothreonine (extr) + 1.0 H+ (extr) <=> 1.0 L-Allothreonine (cyto) + 1.0 H+ (cyto), no gene assigned.
- C00250_Pyridoxal [extracellular] + C00080_H+ [extracellular] <-> C00080_H+ [cytoplasmic] + C00250_Pyridoxal [cytoplasmic]. 1.0 Pyridoxal (extr) + 1.0 H+ (extr) <=> 1.0 H+ (cyto) + 1.0 Pyridoxal (cyto), no gene assigned.
- C00082_L-Tyrosine [extracellular] + C00080_H+ [extracellular] <-> C00082_L-Tyrosine [cytoplasmic] + C00080_H+ [cytoplasmic]. 1.0 L-Tyrosine (extr) + 1.0 H+ (extr) <=> 1.0 H+ (cyto) + 1.0 L-Tyrosine (cyto), no gene assigned.
- C00080_H+ [extracellular] + 2 C00244_Nitrate [cytoplasmic] <-> C00080_H+ [cytoplasmic] + 2 C00244_Nitrate [extracellular]. 2.0 Nitrate (cyto) + 1.0 H+ (extr) <=> 2.0 Nitrate (extr) + 1.0 H+ (cyto), no gene assigned.
- C00080_H+ [extracellular] + C00134_Putrescine [cytoplasmic] <-> C00134_Putrescine [extracellular] + C00080_H+ [cytoplasmic]. 1.0 Putrescine (cyto) + 1.0 H+ (extr) <=> 1.0 Putrescine (extr) + 1.0 H+ (cyto), no gene assigned.
- C00080_H+ [extracellular] + 2 C00288_HCO3- [cytoplasmic] <-> C00080_H+ [cytoplasmic] + 2 C00288_HCO3- [extracellular]. 2.0 HCO3- (cyto) + 1.0 H+ (extr) <=> 2.0 HCO3- (extr) + 1.0 H+ (cyto), no gene assigned.
- C00133_D-Alanine [cytoplasmic] + C00080_H+ [cytoplasmic] -> C00133_D-Alanine [extracellular] + C00080_H+ [extracellular]. 1.0 D-Alanine (cyto) + 1.0 H+ (cyto) => 1.0 D-Alanine (extr) + 1.0 H+ (extr), no gene assigned.
- C00080_H+ [extracellular] + C00526_Deoxyuridine [extracellular] -> C00080_H+ [cytoplasmic] + C00526_Deoxyuridine [cytoplasmic]. 1.0 Deoxyuridine (extr) + 1.0 H+ (extr) => 1.0 Deoxyuridine (cyto) + 1.0 H+ (cyto), no gene assigned.
- C00080_H+ [cytoplasmic] <-> C00080_H+ [peroxisome]. H+ (cyto) <=> H+ (pero), no gene assigned.
- C00328_L-Kynurenine [extracellular] + C00080_H+ [extracellular] <-> C00328_L-Kynurenine [cytoplasmic] + C00080_H+ [cytoplasmic]. 1.0 L-Kynurenine (extr) + 1.0 H+ (extr) <=> 1.0 H+ (cyto) + 1.0 L-Kynurenine (cyto), no gene assigned.
- C04598_2-Acetyl-1-alkyl-sn-glycero-3-phosphocholine [extracellular] + C00002_ATP [cytoplasmic] + C00080_H+ [cytoplasmic] + C00001 [cytoplasmic] -> C04598_2-Acetyl-1-alkyl-sn-glycero-3-phosphocholine [cytoplasmic] + C00008_ADP [cytoplasmic] + C00009_Orthophosphate [cytoplasmic] + C00080_H+ [extracellular]. 1.0 H2O (cyto) + 1.0 2-Acetyl-1-alkyl-sn-glycero-3-phosphocholine (extr) + 1.0 ATP (cyto) + 1.0 H+ (cyto) => 1.0 2-Acetyl-1-alkyl-sn-glycero-3-phosphocholine (cyto) + 1.0 ADP (cyto) + 1.0 Orthophosphate (cyto) + 1.0 H+ (extr), no gene assigned.
- C00334_4-Aminobutanoate [extracellular] + C00080_H+ [extracellular] -> C00334_4-Aminobutanoate [cytoplasmic] + C00080_H+ [cytoplasmic]. 1.0 4-Aminobutanoate (extr) + 1.0 H+ (extr) => 1.0 H+ (cyto) + 1.0 4-Aminobutanoate (cyto), no gene assigned.
- C00080_H+ [extracellular] + C05688_L-Selenocysteine [extracellular] <-> C00080_H+ [cytoplasmic] + C05688_L-Selenocysteine [cytoplasmic]. 1.0 L-Selenocysteine (extr) + 1.0 H+ (extr) <=> 1.0 L-Selenocysteine (cyto) + 1.0 H+ (cyto), no gene assigned.
- C00263_L-Homoserine [cytoplasmic] + C00080_H+ [cytoplasmic] -> C00263_L-Homoserine [extracellular] + C00080_H+ [extracellular]. 1.0 L-Homoserine (cyto) + 1.0 H+ (cyto) => 1.0 L-Homoserine (extr) + 1.0 H+ (extr), no gene assigned.
- C03440_cis-4-Hydroxy-D-proline [extracellular] + C00080_H+ [extracellular] -> C03440_cis-4-Hydroxy-D-proline [cytoplasmic] + C00080_H+ [cytoplasmic]. 1.0 cis-4-Hydroxy-D-proline (extr) + 1.0 H+ (extr) => 1.0 H+ (cyto) + 1.0 cis-4-Hydroxy-D-proline (cyto), no gene assigned.
- C00956_L-2-Aminoadipate [extracellular] + C00080_H+ [extracellular] <-> C00956_L-2-Aminoadipate [cytoplasmic] + C00080_H+ [cytoplasmic]. 1.0 L-2-Aminoadipate (extr) + 1.0 H+ (extr) <=> 1.0 L-2-Aminoadipate (cyto) + 1.0 H+ (cyto), no gene assigned.
- C00143_5,10-Methylenetetrahydrofolate [extracellular] + C00080_H+ [extracellular] <-> C00143_5,10-Methylenetetrahydrofolate [cytoplasmic] + C00080_H+ [cytoplasmic]. 1.0 5,10-Methylenetetrahydrofolate (extr) + 1.0 H+ (extr) <=> 1.0 5,10-Methylenetetrahydrofolate (cyto) + 1.0 H+ (cyto), no gene assigned.
- C04475_1-Alkyl-2-acylglycerophosphoethanolamine [extracellular] + C00002_ATP [cytoplasmic] + C00080_H+ [cytoplasmic] + C00001 [cytoplasmic] -> C00008_ADP [cytoplasmic] + C04475_1-Alkyl-2-acylglycerophosphoethanolamine [cytoplasmic] + C00009_Orthophosphate [cytoplasmic] + C00080_H+ [extracellular]. 1.0 H2O (cyto) + 1.0 1-Alkyl-2-acylglycerophosphoethanolamine (extr) + 1.0 ATP (cyto) + 1.0 H+ (cyto) => 1.0 1-Alkyl-2-acylglycerophosphoethanolamine (cyto) + 1.0 ADP (cyto) + 1.0 Orthophosphate (cyto) + 1.0 H+ (extr), no gene assigned.
- C00134_Putrescine [extracellular] + C00080_H+ [extracellular] -> C00080_H+ [cytoplasmic] + C00134_Putrescine [cytoplasmic]. 1.0 Putrescine (extr) + 1.0 H+ (extr) => 1.0 Putrescine (cyto) + 1.0 H+ (cyto), no gene assigned.
- C00080_H+ [cytoplasmic] + C01259_(3S)-3-Hydroxy-N6,N6,N6-trimethyl-L-lysine [cytoplasmic] -> C00080_H+ [extracellular] + C01259_(3S)-3-Hydroxy-N6,N6,N6-trimethyl-L-lysine [extracellular]. 1.0 H+ (cyto) + 1.0 (3S)-3-Hydroxy-N6,N6,N6-trimethyl-L-lysine (cyto) => 1.0 (3S)-3-Hydroxy-N6,N6,N6-trimethyl-L-lysine (extr) + 1.0 H+ (extr), no gene assigned.
- C00080_H+ [extracellular] + C00534_Pyridoxamine [extracellular] -> C00080_H+ [cytoplasmic] + C00534_Pyridoxamine [cytoplasmic]. 1.0 Pyridoxamine (extr) + 1.0 H+ (extr) => 1.0 Pyridoxamine (cyto) + 1.0 H+ (cyto), no gene assigned.
- C00135_L-Histidine [extracellular] + C00080_H+ [extracellular] <-> C00080_H+ [cytoplasmic] + C00135_L-Histidine [cytoplasmic]. 1.0 L-Histidine (extr) + 1.0 H+ (extr) <=> 1.0 L-Histidine (cyto) + 1.0 H+ (cyto), no gene assigned.
- C00080_H+ [extracellular] + C01217_5,6,7,8-Tetrahydromethanopterin [extracellular] <-> C01217_5,6,7,8-Tetrahydromethanopterin [cytoplasmic] + C00080_H+ [cytoplasmic]. 1.0 5,6,7,8-Tetrahydromethanopterin (extr) + 1.0 H+ (extr) <=> 1.0 H+ (cyto) + 1.0 5,6,7,8-Tetrahydromethanopterin (cyto), no gene assigned.
- C00080_H+ [cytoplasmic] -> C00080_H+ [extracellular]. 1.0 H+ (cyto) => 1.0 H+ (extr), no gene assigned.
- C11537_(2R)-3-Sulfolactate [extracellular] + C00080_H+ [extracellular] -> C11537_(2R)-3-Sulfolactate [cytoplasmic] + C00080_H+ [cytoplasmic]. 1.0 (2R)-3-Sulfolactate (extr) + 1.0 H+ (extr) => 1.0 H+ (cyto) + 1.0 (2R)-3-Sulfolactate (cyto), no gene assigned.
- C00080_H+ [extracellular] + C01118_O-Succinyl-L-homoserine [extracellular] <-> C00080_H+ [cytoplasmic] + C01118_O-Succinyl-L-homoserine [cytoplasmic]. 1.0 O-Succinyl-L-homoserine (extr) + 1.0 H+ (extr) <=> 1.0 H+ (cyto) + 1.0 O-Succinyl-L-homoserine (cyto), no gene assigned.
- C00080_H+ [extracellular] + C00750_Spermine [cytoplasmic] <-> C00080_H+ [cytoplasmic] + C00750_Spermine [extracellular]. 1.0 Spermine (cyto) + 1.0 H+ (extr) <=> 1.0 H+ (cyto) + 1.0 Spermine (extr), no gene assigned.
- C00217_D-Glutamate [extracellular] + C00080_H+ [extracellular] <-> C00217_D-Glutamate [cytoplasmic] + C00080_H+ [cytoplasmic]. 1.0 D-Glutamate (extr) + 1.0 H+ (extr) <=> 1.0 D-Glutamate (cyto) + 1.0 H+ (cyto), no gene assigned.
- C00080_H+ [cytoplasmic] + C00740_D-Serine [cytoplasmic] -> C00080_H+ [extracellular] + C00740_D-Serine [extracellular]. 1.0 H+ (cyto) + 1.0 D-Serine (cyto) => 1.0 D-Serine (extr) + 1.0 H+ (extr), no gene assigned.
- C05528_3-Sulfopyruvate [extracellular] + C00080_H+ [extracellular] -> C05528_3-Sulfopyruvate [cytoplasmic] + C00080_H+ [cytoplasmic]. 1.0 3-Sulfopyruvate (extr) + 1.0 H+ (extr) => 1.0 3-Sulfopyruvate (cyto) + 1.0 H+ (cyto), no gene assigned.
- C00153_Nicotinamide [extracellular] + C00080_H+ [extracellular] <-> C00080_H+ [cytoplasmic] + C00153_Nicotinamide [cytoplasmic]. 1.0 Nicotinamide (extr) + 1.0 H+ (extr) <=> 1.0 Nicotinamide (cyto) + 1.0 H+ (cyto), no gene assigned.